A KEGG organism pathway
Organism: Shewanella psychromarinicola (Prokaryotes > Bacteria > other Gammaproteobacteria > Shewanella) (part 5 of 8)
Genes are placed on KEGG's reference pathway by orthology. The organism may not use every step.

Reaction sequence 67 (genes listed for only part of it):
Step 5: 5-Methylthio-D-ribose <=> S-Methyl-5-thio-D-ribose 1-phosphate. Reaction R04143. No gene is listed for this step.
* Alternative to steps 4-5: 5'-Methylthioadenosine <=> S-Methyl-5-thio-D-ribose 1-phosphate. 5'-Methylthioadenosine + Orthophosphate <=> Adenine + S-Methyl-5-thio-D-ribose 1-phosphate (R01402, EC 2.4.2.28). Catalysed by purine-nucleoside/S-methyl-5'-thioadenosine phosphorylase / adenosine deaminase: pgeF (EGC80_08905).
Step 6: S-Methyl-5-thio-D-ribose 1-phosphate <=> S-Methyl-5-thio-D-ribulose 1-phosphate. Reaction R04420. No gene is listed for this step.
Step 7: S-Methyl-5-thio-D-ribulose 1-phosphate <=> 2,3-Diketo-5-methylthiopentyl-1-phosphate. Reaction R07392. No gene is listed for this step.
Step 8: 2,3-Diketo-5-methylthiopentyl-1-phosphate <=> 2-Hydroxy-3-keto-5-methylthiopentenyl-1-phosphate. Reaction R07393. No gene is listed for this step.
Step 9: 2-Hydroxy-3-keto-5-methylthiopentenyl-1-phosphate <=> 1,2-Dihydroxy-5-(methylthio)pent-1-en-3-one. Reaction R07394. No gene is listed for this step.
* Alternative to steps 8-9: 2,3-Diketo-5-methylthiopentyl-1-phosphate <=> 1,2-Dihydroxy-5-(methylthio)pent-1-en-3-one. 2,3-Diketo-5-methylthiopentyl-1-phosphate + H2O <=> 1,2-Dihydroxy-5-(methylthio)pent-1-en-3-one + Orthophosphate (R07395, EC 3.1.3.77). Catalysed by enolase-phosphatase E1: mtnC (EGC80_04525).
Step 10: 1,2-Dihydroxy-5-(methylthio)pent-1-en-3-one <=> 4-Methylthio-2-oxobutanoic acid. Reaction R07364. No gene is listed for this step.
Step 11: 4-Methylthio-2-oxobutanoic acid <=> L-Methionine. 4-Methylthio-2-oxobutanoic acid + L-Glutamate <=> L-Methionine + 2-Oxoglutarate (R07396, EC 2.6.1.57). Catalysed by aromatic-amino-acid transaminase: EGC80_15945.

Reaction sequence 68 (genes listed for only part of it):
Step 1: L-Glutamyl-tRNA(Glu) <=> (S)-4-Amino-5-oxopentanoate. Reaction R04109 (EGC80_09240), as in step 2 of reaction sequence 8.
Step 2: (S)-4-Amino-5-oxopentanoate <=> 5-Aminolevulinate. Reaction R02272 (hemL), as in step 3 of reaction sequence 8.
Step 3: 5-Aminolevulinate <=> Porphobilinogen. Reaction R00036 (hemB, EGC80_02935), as in step 4 of reaction sequence 8.
Step 4: Porphobilinogen <=> Hydroxymethylbilane. Reaction R00084 (EGC80_02130), as in step 5 of reaction sequence 8.
Step 5: Hydroxymethylbilane <=> Uroporphyrinogen III. Reaction R03165 (EGC80_02135), as in step 6 of reaction sequence 8.
Step 6: Uroporphyrinogen III <=> Precorrin 2. 2 S-Adenosyl-L-methionine + Uroporphyrinogen III <=> 2 S-Adenosyl-L-homocysteine + Precorrin 2 (R03194, EC 2.1.1.107). Catalysed by uroporphyrin-III C-methyltransferase: cobA (EGC80_00880), cobA (EGC80_13955); uroporphyrin-III C-methyltransferase: EGC80_02140.
Step 7: Precorrin 2 <=> Sirohydrochlorin. Precorrin 2 + NAD+ <=> Sirohydrochlorin + NADH + H+ (R03947, EC 1.3.1.76). Catalysed by precorrin-2 dehydrogenase: EGC80_12265.
Step 8: Sirohydrochlorin <=> Siroheme. Reaction R02864. No gene is listed for this step.

Reaction sequence 69 (genes listed for only part of it):
Step 1: GTP <=> Formamidopyrimidine nucleoside triphosphate. Reaction R00428 (folE), as in step 1 of reaction sequence 4.
Step 2: Formamidopyrimidine nucleoside triphosphate <=> 2,5-Diaminopyrimidine nucleoside triphosphate. Reaction R05046 (folE), as in step 2 of reaction sequence 4.
Step 3: 2,5-Diaminopyrimidine nucleoside triphosphate <=> 2,5-Diamino-6-(5'-triphosphoryl-3',4'-trihydroxy-2'-oxopentyl)-amino-4-oxopyrimidine. Reaction R05048 (folE), as in step 3 of reaction sequence 4.
Step 4: 2,5-Diamino-6-(5'-triphosphoryl-3',4'-trihydroxy-2'-oxopentyl)-amino-4-oxopyrimidine <=> 7,8-Dihydroneopterin 3'-triphosphate. Reaction R04639 (folE), as in step 4 of reaction sequence 4.
Step 5: 7,8-Dihydroneopterin 3'-triphosphate <=> 6-Carboxy-5,6,7,8-tetrahydropterin. Reaction R09959. No gene is listed for this step.
Step 6: 6-Carboxy-5,6,7,8-tetrahydropterin <=> 7-Carboxy-7-carbaguanine. 6-Carboxy-5,6,7,8-tetrahydropterin <=> 7-Carboxy-7-carbaguanine + Ammonia (R10002, EC 4.3.99.3). Catalysed by 7-carboxy-7-deazaguanine synthase: queE (EGC80_16990).
Step 7: 7-Carboxy-7-carbaguanine <=> 7-Cyano-7-carbaguanine. 2 ATP + Ammonia + 7-Carboxy-7-carbaguanine <=> 2 AMP + 2 Diphosphate + 7-Cyano-7-carbaguanine (R09978, EC 6.3.4.20). Catalysed by 7-cyano-7-deazaguanine synthase: queC (EGC80_16995).
Step 8: 7-Cyano-7-carbaguanine <=> 7-Aminomethyl-7-carbaguanine. 7-Aminomethyl-7-carbaguanine + 2 NADP+ <=> 7-Cyano-7-carbaguanine + 2 NADPH + 2 H+ (R07605, EC 1.7.1.13). Catalysed by 7-cyano-7-deazaguanine reductase: queF (EGC80_20135).

Reaction sequence 70:
Step 1: L-Glutamine <=> Carbamoyl phosphate. 2 ATP + L-Glutamine + HCO3- + H2O <=> 2 ADP + Orthophosphate + L-Glutamate + Carbamoyl phosphate (R00575, EC 6.3.5.5). Catalysed by carbamoyl-phosphate synthase large subunit: EGC80_21570; carbamoyl-phosphate synthase small subunit: EGC80_21575.
Step 2: Carbamoyl phosphate <=> N-Carbamoyl-L-aspartate. Carbamoyl phosphate + L-Aspartate <=> Orthophosphate + N-Carbamoyl-L-aspartate (R01397, EC 2.1.3.2). Catalysed by aspartate carbamoyltransferase catalytic subunit: EGC80_10040.
Step 3: N-Carbamoyl-L-aspartate <=> (S)-Dihydroorotate. (S)-Dihydroorotate + H2O <=> N-Carbamoyl-L-aspartate (R01993, EC 3.5.2.3). Catalysed by dihydroorotase: EGC80_01270.
Step 4: (S)-Dihydroorotate <=> Orotate. (S)-Dihydroorotate + Quinone <=> Orotate + Hydroquinone (R01868, EC 1.3.5.2). Catalysed by dihydroorotate dehydrogenase: EGC80_14885.
Step 5: Orotate + 5-Phospho-alpha-D-ribose 1-diphosphate <=> Orotidine 5'-phosphate. Orotidine 5'-phosphate + Diphosphate <=> Orotate + 5-Phospho-alpha-D-ribose 1-diphosphate (R01870, EC 2.4.2.10). Catalysed by orotate phosphoribosyltransferase: EGC80_03920.
Step 6: Orotidine 5'-phosphate <=> UMP. Orotidine 5'-phosphate <=> UMP + CO2 (R00965, EC 4.1.1.23). Catalysed by orotidine-5'-phosphate decarboxylase: EGC80_15410.

Reaction sequence 71:
Step 1: L-Valine <=> 3-Methyl-2-oxobutanoic acid. Reaction R01214 (EGC80_02285), as in step 5 of reaction sequence 7.
Step 2: 3-Methyl-2-oxobutanoic acid <=> 2-Dehydropantoate. 5,10-Methylenetetrahydrofolate + 3-Methyl-2-oxobutanoic acid + H2O <=> Tetrahydrofolate + 2-Dehydropantoate (R01226, EC 2.1.2.11). Catalysed by 3-methyl-2-oxobutanoate hydroxymethyltransferase: panB (EGC80_08460).
Step 3: 2-Dehydropantoate <=> (R)-Pantoate. (R)-Pantoate + NADP+ <=> 2-Dehydropantoate + NADPH + H+ (R02472, EC 1.1.1.169). Catalysed by 2-dehydropantoate 2-reductase: EGC80_00155, EGC80_09295.
Step 4: New starting compound: L-Aspartate <=> beta-Alanine. L-Aspartate <=> beta-Alanine + CO2 (R00489, EC 4.1.1.11, 4.1.1.15). Catalysed by glutamate decarboxylase: EGC80_12560; aspartate 1-decarboxylase: panP (EGC80_12720).
Step 5: (R)-Pantoate + beta-Alanine <=> Pantothenate. ATP + (R)-Pantoate + beta-Alanine <=> AMP + Diphosphate + Pantothenate (R02473, EC 6.3.2.1). Catalysed by pantoate--beta-alanine ligase: EGC80_08455.

Reaction sequence 72 (genes listed for only part of it):
Step 1: L-Arginine <=> N2-Succinyl-L-arginine. Succinyl-CoA + L-Arginine <=> CoA + N2-Succinyl-L-arginine (R00832, EC 2.3.1.109). Catalysed by arginine N-succinyltransferase: astA (EGC80_08365).
Step 2: N2-Succinyl-L-arginine <=> N2-Succinyl-L-ornithine. N2-Succinyl-L-arginine + 2 H2O <=> N2-Succinyl-L-ornithine + CO2 + 2 Ammonia (R04189, EC 3.5.3.23). Catalysed by succinylarginine dihydrolase: astB (EGC80_19275).
Step 3: N2-Succinyl-L-ornithine <=> N-Succinyl-L-glutamate 5-semialdehyde. Reaction R04217. No gene is listed for this step.
Step 4: N-Succinyl-L-glutamate 5-semialdehyde <=> N-Succinyl-L-glutamate. N-Succinyl-L-glutamate 5-semialdehyde + NAD+ + H2O <=> N-Succinyl-L-glutamate + NADH + H+ (R05049, EC 1.2.1.71). Catalysed by succinylglutamic semialdehyde dehydrogenase: astD (EGC80_08370).
Step 5: N-Succinyl-L-glutamate <=> L-Glutamate. N-Succinyl-L-glutamate + H2O <=> L-Glutamate + Succinate (R00411, EC 3.5.1.96). Catalysed by succinylglutamate desuccinylase: astE (EGC80_16730).

Reaction sequence 73 (genes listed for only part of it):
Step 1: AMP <=> IMP. Reaction R00181. No gene is listed for this step.
Step 2: IMP <=> Inosine. IMP + H2O <=> Inosine + Orthophosphate (R01126, EC 3.1.3.5, 3.1.3.-). Catalysed by 5'-nucleotidase: EGC80_16035, EGC80_20760; 5'-nucleotidase: EGC80_18465; 5'/3'-nucleotidase: surE (EGC80_21145); 5'-nucleotidase / UDP-sugar diphosphatase: EGC80_14425; GMP/IMP 5'-nucleotidase: EGC80_05610.
Step 3: From the substrate of step 1: AMP <=> Adenosine. AMP + H2O <=> Adenosine + Orthophosphate (R00183, EC 3.1.3.5). Catalysed by 5'-nucleotidase: EGC80_16035, EGC80_20760; 5'-nucleotidase: EGC80_18465; 5'/3'-nucleotidase: surE; 5'-nucleotidase / UDP-sugar diphosphatase: EGC80_14425.
Step 4: Adenosine <=> Inosine. Adenosine + H2O <=> Inosine + Ammonia (R01560, EC 3.5.4.4). Catalysed by adenosine deaminase: EGC80_05165; purine-nucleoside/S-methyl-5'-thioadenosine phosphorylase / adenosine deaminase: pgeF.
Step 5: Inosine <=> Hypoxanthine. Inosine + Orthophosphate <=> Hypoxanthine + alpha-D-Ribose 1-phosphate (R01863, EC 2.4.2.1). Catalysed by purine-nucleoside phosphorylase: xapA (EGC80_09620); purine-nucleoside phosphorylase: deoD (EGC80_21420); purine-nucleoside/S-methyl-5'-thioadenosine phosphorylase / adenosine deaminase: pgeF; purine/pyrimidine-nucleoside phosphorylase: EGC80_02775.
Step 6: Hypoxanthine <=> Xanthine. Reaction R01768 or R01769. No gene is listed for this step.
Step 7: Xanthine <=> Urate. Reaction R02103 or R02107. No gene is listed for this step.

Reaction sequence 74 (genes listed for only part of it):
Step 1: Putrescine <=> gamma-L-Glutamylputrescine. Reaction R07414. No gene is listed for this step.
Step 2: gamma-L-Glutamylputrescine <=> gamma-Glutamyl-gamma-aminobutyraldehyde. gamma-L-Glutamylputrescine + H2O + Oxygen <=> gamma-Glutamyl-gamma-aminobutyraldehyde + Ammonia + Hydrogen peroxide (R07415, EC 1.4.3.-). Catalysed by gamma-glutamylputrescine oxidase: EGC80_09835, EGC80_09880.
Step 3: gamma-Glutamyl-gamma-aminobutyraldehyde <=> 4-(L-gamma-Glutamylamino)butanoate. gamma-Glutamyl-gamma-aminobutyraldehyde + NAD+ + H2O <=> 4-(L-gamma-Glutamylamino)butanoate + NADH + H+ (R07417, EC 1.2.1.99). Catalysed by 4-(gamma-glutamylamino)butanal dehydrogenase: EGC80_09770. Alternatively: gamma-Glutamyl-gamma-aminobutyraldehyde + NADP+ + H2O <=> 4-(L-gamma-Glutamylamino)butanoate + NADPH + H+ (R07418, EC 1.2.1.99). Catalysed by 4-(gamma-glutamylamino)butanal dehydrogenase: EGC80_09770.
Step 4: 4-(L-gamma-Glutamylamino)butanoate <=> 4-Aminobutanoate. Reaction R07419. No gene is listed for this step.

Reaction sequence 75 (genes listed for only part of it):
Step 1: D-Ribulose 5-phosphate <=> D-Arabinose 5-phosphate. Reaction R01530. No gene is listed for this step.
Step 2: D-Arabinose 5-phosphate <=> 3-Deoxy-D-manno-octulosonate 8-phosphate. 3-Deoxy-D-manno-octulosonate 8-phosphate + Orthophosphate <=> Phosphoenolpyruvate + D-Arabinose 5-phosphate + H2O (R03254, EC 2.5.1.55). Catalysed by 2-dehydro-3-deoxyphosphooctonate aldolase (KDO 8-P synthase): EGC80_09270.
Step 3: 3-Deoxy-D-manno-octulosonate 8-phosphate <=> 3-Deoxy-D-manno-octulosonate. 3-Deoxy-D-manno-octulosonate 8-phosphate + H2O <=> 3-Deoxy-D-manno-octulosonate + Orthophosphate (R03350, EC 3.1.3.45). Catalysed by 3-deoxy-D-manno-octulosonate 8-phosphate phosphatase (KDO 8-P phosphatase): kdsC (EGC80_07970).
Step 4: 3-Deoxy-D-manno-octulosonate <=> CMP-3-deoxy-D-manno-octulosonate. CTP + 3-Deoxy-D-manno-octulosonate <=> Diphosphate + CMP-3-deoxy-D-manno-octulosonate (R03351, EC 2.7.7.38). Catalysed by 3-deoxy-manno-octulosonate cytidylyltransferase (CMP-KDO synthetase): kdsB (EGC80_17965).

Reaction sequence 76 (genes listed for only part of it):
Step 1: Tetrahydrofolate <=> 5,10-Methylenetetrahydrofolate. Reaction R00945 (EGC80_21260), as in step 1 of reaction sequence 66.
Step 2: 5,10-Methylenetetrahydrofolate <=> 5,10-Methenyltetrahydrofolate. 5,10-Methylenetetrahydrofolate + NADP+ <=> 5,10-Methenyltetrahydrofolate + NADPH (R01220, EC 1.5.1.5). Catalysed by methylenetetrahydrofolate dehydrogenase (NADP+) / methenyltetrahydrofolate cyclohydrolase: folD (EGC80_12965).
Step 3: 5,10-Methenyltetrahydrofolate <=> 10-Formyltetrahydrofolate. 5,10-Methenyltetrahydrofolate + H2O <=> 10-Formyltetrahydrofolate + H+ (R01655, EC 3.5.4.9). Catalysed by methylenetetrahydrofolate dehydrogenase (NADP+) / methenyltetrahydrofolate cyclohydrolase: folD.
Step 4: 10-Formyltetrahydrofolate <=> Tetrahydrofolate. Reaction R00943. No gene is listed for this step.

Reaction sequence 77 (genes listed for only part of it):
Step 1: Pyruvate <=> (R)-2-Methylmalate. Reaction R07399. No gene is listed for this step.
Step 2: (R)-2-Methylmalate <=> 2-Methylmaleate. (R)-2-Methylmalate <=> 2-Methylmaleate + H2O (R03896, EC 4.2.1.35). Catalysed by 3-isopropylmalate/(R)-2-methylmalate dehydratase large subunit: leuC; 3-isopropylmalate/(R)-2-methylmalate dehydratase small subunit: leuD.
Step 3: 2-Methylmaleate <=> D-erythro-3-Methylmalate. 2-Methylmaleate + H2O <=> D-erythro-3-Methylmalate (R03898, EC 4.2.1.35). Catalysed by 3-isopropylmalate/(R)-2-methylmalate dehydratase large subunit: leuC; 3-isopropylmalate/(R)-2-methylmalate dehydratase small subunit: leuD.
Step 4: D-erythro-3-Methylmalate <=> 2-Oxobutanoate. 2-Oxobutanoate + CO2 + NADH + H+ <=> D-erythro-3-Methylmalate + NAD+ (R00994, EC 1.1.1.85). Catalysed by 3-isopropylmalate dehydrogenase: leuB.

Reaction sequence 78 (genes listed for only part of it):
Step 1: D-Galactose <=> alpha-D-Galactose (R10619, EC 5.1.3.3). Catalysed by aldose 1-epimerase: EGC80_06850.
Step 2: alpha-D-Galactose <=> alpha-D-Galactose 1-phosphate. ATP + alpha-D-Galactose <=> ADP + alpha-D-Galactose 1-phosphate (R01092, EC 2.7.1.6). Catalysed by galactokinase: galK (EGC80_06855).
Step 3: alpha-D-Galactose 1-phosphate + UDP-glucose <=> UDP-alpha-D-galactose + D-Glucose 1-phosphate. Reaction R00955. No gene is listed for this step.
Step 4: UDP-alpha-D-galactose <=> UDP-glucose. UDP-glucose <=> UDP-alpha-D-galactose (R00291, EC 5.1.3.2). Catalysed by UDP-glucose 4-epimerase: galE (EGC80_19725).

Reaction sequence 79 (genes listed for only part of it):
Step 1: Acetyl-CoA <=> Malonyl-CoA. Reaction R00742. No gene is listed for this step.
Step 2: Malonyl-CoA <=> Malonyl-[acyl-carrier protein]. Malonyl-CoA + Acyl-carrier protein <=> CoA + Malonyl-[acyl-carrier protein] (R01626, EC 2.3.1.39). Catalysed by [acyl-carrier-protein] S-malonyltransferase: fabD (EGC80_13915).
Step 3: From the substrate of step 1: Acetyl-CoA <=> Acetyl-[acyl-carrier protein]. Reaction R01624. No gene is listed for this step.
Step 4: Acetyl-[acyl-carrier protein] + Malonyl-[acyl-carrier protein] <=> Acetoacetyl-[acp]. Reaction R04355 (EGC80_02705, EGC80_19410, EGC80_02720, fabF), as in step 1 of reaction sequence 1.
* Alternative to steps 3-4: Acetyl-CoA + Malonyl-[acyl-carrier protein] <=> Acetoacetyl-[acp]. Acetyl-CoA + Malonyl-[acyl-carrier protein] <=> Acetoacetyl-[acp] + CoA + CO2 (R10707, EC 2.3.1.180). Catalysed by 3-oxoacyl-[acyl-carrier-protein] synthase III: EGC80_13910, EGC80_18820.

Reaction sequence 80 (genes listed for only part of it):
Step 1: L-Methionine <=> S-Adenosyl-L-methionine. Reaction R00177 (EGC80_08790), as in step 1 of reaction sequence 67.
Step 2: S-Adenosyl-L-methionine <=> S-Adenosyl-L-homocysteine. Reaction R10404. No gene is listed for this step.
Step 3: S-Adenosyl-L-homocysteine <=> S-Ribosyl-L-homocysteine. S-Adenosyl-L-homocysteine + H2O <=> S-Ribosyl-L-homocysteine + Adenine (R00194, EC 3.2.2.9). Catalysed by adenosylhomocysteine nucleosidase: EGC80_10105.
Step 4: S-Ribosyl-L-homocysteine <=> L-Homocysteine. S-Ribosyl-L-homocysteine <=> (S)-4,5-Dihydroxypentane-2,3-dione + L-Homocysteine (R01291, EC 4.4.1.21). Catalysed by S-ribosylhomocysteine lyase: EGC80_21695.
Step 5: L-Homocysteine <=> L-Cystathionine. Reaction R10305. No gene is listed for this step.
Step 6: L-Cystathionine <=> L-Cysteine. Reaction R01001. No gene is listed for this step.

Reaction sequence 81 (genes listed for only part of it):
Step 1: 5-(2-Hydroxyethyl)-4-methylthiazole <=> 4-Methyl-5-(2-phosphooxyethyl)thiazole. Reaction R04448. No gene is listed for this step.
Step 2: New starting compound: 4-Amino-5-hydroxymethyl-2-methylpyrimidine <=> 4-Amino-2-methyl-5-(phosphooxymethyl)pyrimidine. ATP + 4-Amino-5-hydroxymethyl-2-methylpyrimidine <=> ADP + 4-Amino-2-methyl-5-(phosphooxymethyl)pyrimidine (R03471, EC 2.7.1.49). Catalysed by hydroxymethylpyrimidine kinase / phosphomethylpyrimidine kinase / thiamine-phosphate diphosphorylase: EGC80_14975.
Step 3: 4-Amino-2-methyl-5-(phosphooxymethyl)pyrimidine <=> 4-Amino-5-hydroxymethyl-2-methylpyrimidine diphosphate. Reaction R04509 (EGC80_14975), as in step 7 of reaction sequence 19.
Step 4: 4-Amino-5-hydroxymethyl-2-methylpyrimidine diphosphate + 4-Methyl-5-(2-phosphooxyethyl)thiazole <=> Thiamin monophosphate. 4-Amino-5-hydroxymethyl-2-methylpyrimidine diphosphate + 4-Methyl-5-(2-phosphooxyethyl)thiazole <=> Diphosphate + Thiamin monophosphate (R03223, EC 2.5.1.3). Catalysed by hydroxymethylpyrimidine kinase / phosphomethylpyrimidine kinase / thiamine-phosphate diphosphorylase: EGC80_14975.

Reaction sequence 82:
Step 1: Starch <=> D-Glucose 1-phosphate. Starch + Orthophosphate <=> Amylose + D-Glucose 1-phosphate (R02111, EC 2.4.1.1). Catalysed by glycogen phosphorylase: EGC80_15195; 4-alpha-glucanotransferase: malQ (EGC80_15180).
Step 2: D-Glucose 1-phosphate <=> D-Glucose 6-phosphate (R08639, EC 5.4.2.2). Catalysed by phosphoglucomutase: EGC80_16825.

Reaction sequence 83 (genes listed for only part of it):
Step 1: GMP <=> Guanosine. GMP + H2O <=> Guanosine + Orthophosphate (R01227, EC 3.1.3.5, 3.1.3.-). Catalysed by 5'-nucleotidase: EGC80_16035, EGC80_20760; 5'-nucleotidase: EGC80_18465; 5'/3'-nucleotidase: surE; 5'-nucleotidase / UDP-sugar diphosphatase: EGC80_14425; GMP/IMP 5'-nucleotidase: EGC80_05610.
Step 2: Guanosine <=> Guanine. Guanosine + Orthophosphate <=> Guanine + alpha-D-Ribose 1-phosphate (R02147, EC 2.4.2.1). Catalysed by purine-nucleoside phosphorylase: xapA; purine-nucleoside phosphorylase: deoD; purine-nucleoside/S-methyl-5'-thioadenosine phosphorylase / adenosine deaminase: pgeF; purine/pyrimidine-nucleoside phosphorylase: EGC80_02775.
Step 3: Guanine <=> Xanthine. Reaction R01676. No gene is listed for this step.
Step 4: Xanthine <=> Urate. Reaction R02103 or R02107. No gene is listed for this step.

Reaction sequence 84 (genes listed for only part of it):
Step 1: Sedoheptulose 7-phosphate <=> D-glycero-alpha-D-manno-Heptose 7-phosphate (R09769, EC 5.3.1.28). Catalysed by D-sedoheptulose 7-phosphate isomerase: EGC80_02485.
Step 2: D-glycero-alpha-D-manno-Heptose 7-phosphate <=> D-glycero-alpha-D-manno-Heptose 1,7-bisphosphate. Reaction R09770. No gene is listed for this step.
Step 3: D-glycero-alpha-D-manno-Heptose 1,7-bisphosphate <=> D-glycero-alpha-D-manno-Heptose 1-phosphate. D-glycero-alpha-D-manno-Heptose 1,7-bisphosphate + H2O <=> D-glycero-alpha-D-manno-Heptose 1-phosphate + Orthophosphate (R09771, EC 3.1.3.83). Catalysed by D-glycero-D-manno-heptose 1,7-bisphosphate phosphatase: EGC80_18810.
Step 4: D-glycero-alpha-D-manno-Heptose 1-phosphate <=> GDP-D-glycero-alpha-D-manno-heptose. Reaction R09772. No gene is listed for this step.

Reaction sequence 85 (genes listed for only part of it):
Step 1: D-Mannose <=> D-Mannose 6-phosphate. Reaction R01326. No gene is listed for this step.
Step 2: D-Mannose 6-phosphate <=> D-Mannose 1-phosphate (R01818, EC 5.4.2.8). Catalysed by phosphomannomutase: EGC80_15215, EGC80_19465.
Step 3: D-Mannose 1-phosphate <=> GDP-mannose. GTP + D-Mannose 1-phosphate <=> Diphosphate + GDP-mannose (R00885, EC 2.7.7.13). Catalysed by mannose-1-phosphate guanylyltransferase: EGC80_19470.

Reaction sequence 86 (genes listed for only part of it):
Step 1: Lycopene <=> gamma-Carotene (R05341, EC 5.5.1.19). Catalysed by lycopene beta-cyclase: EGC80_11285.
Step 2: gamma-Carotene <=> beta-Carotene (R03824, EC 5.5.1.19). Catalysed by lycopene beta-cyclase: EGC80_11285.
Step 3: beta-Carotene => beta-Cryptoxanthin. Reaction R07558. No gene is listed for this step.
Step 4: beta-Cryptoxanthin => Zeaxanthin. Reaction R07559. No gene is listed for this step.

Further reactions:
* 3-Hydroxypropionyl-CoA <=> Propenoyl-CoA. 3-Hydroxypropionyl-CoA <=> Propenoyl-CoA + H2O (R03045, EC 4.2.1.17). Catalysed by 3-hydroxyacyl-CoA dehydrogenase / enoyl-CoA hydratase / 3-hydroxybutyryl-CoA epimerase: fadJ; 3-hydroxyacyl-CoA dehydrogenase / enoyl-CoA hydratase / 3-hydroxybutyryl-CoA epimerase / enoyl-CoA isomerase: fadB.
* Propenoyl-CoA <=> Propanoyl-CoA. Propanoyl-CoA + NADP+ <=> Propenoyl-CoA + NADPH + H+ (R00919, EC 1.3.1.-). Catalysed by acrylyl-CoA reductase (NADPH): EGC80_00435.
* Acetaldehyde <=> Acetyl-CoA. Acetaldehyde + CoA + NAD+ <=> Acetyl-CoA + NADH + H+ (R00228, EC 1.2.1.10). Catalysed by acetaldehyde dehydrogenase / alcohol dehydrogenase: EGC80_16880.
* 3-Oxo-OPC8-CoA <=> OPC6-CoA. OPC6-CoA + Acetyl-CoA <=> CoA + 3-Oxo-OPC8-CoA (R07891, EC 2.3.1.16). Catalysed by acetyl-CoA acyltransferase: EGC80_15770, fadA, fadI.
* 3-Oxo-OPC6-CoA <=> OPC4-CoA. OPC4-CoA + Acetyl-CoA <=> CoA + 3-Oxo-OPC6-CoA (R07895, EC 2.3.1.16). Catalysed by acetyl-CoA acyltransferase: EGC80_15770, fadA, fadI.
* 3-Oxo-OPC4-CoA <=> (+)-7-Isojasmonic acid CoA. (+)-7-Isojasmonic acid CoA + Acetyl-CoA <=> CoA + 3-Oxo-OPC4-CoA (R07899, EC 2.3.1.16). Catalysed by acetyl-CoA acyltransferase: EGC80_15770, fadA, fadI.
* 2-Oxoglutarate <=> L-Glutamate. L-Glutamate + NADP+ + H2O <=> 2-Oxoglutarate + Ammonia + NADPH + H+ (R00248, EC 1.4.1.13). Catalysed by glutamate synthase (NADPH) large chain: EGC80_10180; glutamate synthase (NADPH) small chain: EGC80_10175.
* trans-Anhydromevalonate 5-phosphate <=> Isopentenyl phosphate. trans-Anhydromevalonate 5-phosphate <=> Isopentenyl phosphate + CO2 (R12895, EC 4.1.1.126). Catalysed by flavin prenyltransferase: EGC80_01130.
* Phosphoenolpyruvate <=> Pyruvate. ATP + Pyruvate <=> ADP + Phosphoenolpyruvate (R00200, EC 2.7.1.40). Catalysed by pyruvate kinase: pyk (EGC80_16920).
* 5-Aminopentanoate <=> 5-Oxopentanoate. 5-Aminopentanoate + 2-Oxoglutarate <=> 5-Oxopentanoate + L-Glutamate (R02274, EC 2.6.1.48). Catalysed by 4-aminobutyrate aminotransferase / (S)-3-amino-2-methylpropionate transaminase / 5-aminovalerate transaminase: EGC80_09890.
* 5-Oxopentanoate <=> Glutarate. 5-Oxopentanoate + NAD+ + H2O <=> Glutarate + NADH + H+ (R02401, EC 1.2.1.20). Catalysed by succinate-semialdehyde dehydrogenase / glutarate-semialdehyde dehydrogenase: EGC80_09885, EGC80_11610.
* L-Lysine <=> D-Lysine (R00460, EC 5.1.1.10). Catalysed by amino-acid racemase: EGC80_16885.
* 2-Phosphoglycolate <=> Glycolate. 2-Phosphoglycolate + H2O <=> Glycolate + Orthophosphate (R01334, EC 3.1.3.18). Catalysed by phosphoglycolate phosphatase: EGC80_02505, EGC80_13885.
* Glyoxylate + L-Glutamate <=> 2-Oxoglutarate + Glycine. Glycine + 2-Oxoglutarate <=> Glyoxylate + L-Glutamate (R00372, EC 2.6.1.44). Catalysed by alanine-glyoxylate transaminase / serine-glyoxylate transaminase / serine-pyruvate transaminase: EGC80_02225.
* Glyoxylate <=> Glycine. L-Alanine + Glyoxylate <=> Pyruvate + Glycine (R00369, EC 2.6.1.44). Catalysed by alanine-glyoxylate transaminase / serine-glyoxylate transaminase / serine-pyruvate transaminase: EGC80_02225.
* Uridine <=> alpha-D-Ribose 1-phosphate. Uridine + Orthophosphate <=> Uracil + alpha-D-Ribose 1-phosphate (R01876, EC 2.4.2.2, 2.4.2.3). Catalysed by uridine phosphorylase: EGC80_07745; purine/pyrimidine-nucleoside phosphorylase: EGC80_02775.
* UDP-glucose <=> UDP-glucuronate. UDP-glucose + H2O + 2 NAD+ <=> UDP-glucuronate + 2 NADH + 2 H+ (R00286, EC 1.1.1.22). Catalysed by UDPglucose 6-dehydrogenase: EGC80_19510.
* 5-Carboxy-2-pentenoyl-CoA <=> (3S)-3-Hydroxyadipyl-CoA. 5-Carboxy-2-pentenoyl-CoA + H2O <=> (3S)-3-Hydroxyadipyl-CoA (R06942, EC 4.2.1.17). Catalysed by 3-hydroxyacyl-CoA dehydrogenase / enoyl-CoA hydratase / 3-hydroxybutyryl-CoA epimerase: fadJ; 3-hydroxyacyl-CoA dehydrogenase / enoyl-CoA hydratase / 3-hydroxybutyryl-CoA epimerase / enoyl-CoA isomerase: fadB.
* (3S)-3-Hydroxyadipyl-CoA <=> 3-Oxoadipyl-CoA. (3S)-3-Hydroxyadipyl-CoA + NAD+ <=> 3-Oxoadipyl-CoA + NADH + H+ (R06941, EC 1.1.1.35). Catalysed by 3-hydroxyacyl-CoA dehydrogenase / enoyl-CoA hydratase / 3-hydroxybutyryl-CoA epimerase: fadJ; 3-hydroxyacyl-CoA dehydrogenase / enoyl-CoA hydratase / 3-hydroxybutyryl-CoA epimerase / enoyl-CoA isomerase: fadB.
* 3-Oxoadipyl-CoA <=> Succinyl-CoA. Succinyl-CoA + Acetyl-CoA <=> CoA + 3-Oxoadipyl-CoA (R00829, EC 2.3.1.16). Catalysed by acetyl-CoA acyltransferase: EGC80_15770, fadA, fadI.
* Coproporphyrin III <=> Fe-coproporphyrin III. Fe-coproporphyrin III + 2 H+ <=> Coproporphyrin III + Fe2+ (R11329, EC 4.99.1.9). Catalysed by protoporphyrin/coproporphyrin ferrochelatase: EGC80_10680.
* Oxaloacetate <=> L-Aspartate. L-Aspartate + 2-Oxoglutarate <=> Oxaloacetate + L-Glutamate (R00355, EC 2.6.1.1). Catalysed by aspartate aminotransferase: EGC80_15375.
* Pyruvate <=> L-Alanine. L-Alanine + 2-Oxoglutarate <=> Pyruvate + L-Glutamate (R00258, EC 2.6.1.2). Catalysed by alanine-synthesizing transaminase: EGC80_16865.
* N-Acetyl-L-citrulline <=> L-Citrulline. N-Acetyl-L-citrulline + H2O <=> Acetate + L-Citrulline (R09107, EC 3.5.1.16). Catalysed by acetylornithine deacetylase: EGC80_03635.
* Anthraniloyl-CoA <=> 2-Methylquinolin-4-ol. Anthraniloyl-CoA + 2 Malonyl-CoA <=> 2-Methylquinolin-4-ol + 3 CO2 + 3 CoA (R12049, EC 2.3.1.-). Catalysed by acyl carrier protein: EGC80_02645, EGC80_02650, EGC80_13925.
* Indoleglycerol phosphate <=> Indole. Indoleglycerol phosphate <=> Indole + D-Glyceraldehyde 3-phosphate (R02340, EC 4.2.1.20). Catalysed by tryptophan synthase alpha chain: EGC80_13530; tryptophan synthase beta chain: trpB.
* Nitric oxide <=> Nitrous oxide. 2 Nitric oxide + 2 Ferrocytochrome c + 2 H+ <=> Nitrous oxide + 2 Ferricytochrome c + H2O (R00294, EC 1.7.2.5). Catalysed by nitric oxide reductase subunit C: EGC80_18655; nitric oxide reductase subunit B: EGC80_08590, EGC80_18660.
* Acetate <=> Acetyl-CoA. ATP + Acetate + CoA <=> AMP + Diphosphate + Acetyl-CoA (R00235, EC 6.2.1.1). Catalysed by acetyl-CoA synthetase: acs (EGC80_13790).
* CO2 <=> CO. CO + H2O + 2 Oxidized ferredoxin <=> CO2 + 2 Reduced ferredoxin + 2 H+ (R07157, EC 1.2.7.4). Catalysed by anaerobic carbon-monoxide dehydrogenase iron sulfur subunit: EGC80_02390; anaerobic carbon-monoxide dehydrogenase catalytic subunit: cooS (EGC80_02395).
* 5,10-Methylenetetrahydrofolate <=> 5-Methyltetrahydrofolate. 5-Methyltetrahydrofolate + NAD+ <=> 5,10-Methylenetetrahydrofolate + NADH + H+ (R07168, EC 1.5.1.54). Catalysed by methylenetetrahydrofolate reductase (NADH): EGC80_07430.
* 2-Dehydro-3-deoxy-D-gluconate <=> 2-Dehydro-3-deoxy-6-phospho-D-gluconate. ATP + 2-Dehydro-3-deoxy-D-gluconate <=> ADP + 2-Dehydro-3-deoxy-6-phospho-D-gluconate (R01541, EC 2.7.1.45). Catalysed by 2-dehydro-3-deoxygluconokinase: EGC80_09360.
* Thiamin monophosphate <=> Thiamine. Thiamin monophosphate + H2O <=> Thiamine + Orthophosphate (R02135, EC 3.1.3.1, 3.1.3.100). Catalysed by alkaline phosphatase: EGC80_01565; ribosome biogenesis GTPase / thiamine phosphate phosphatase: rsgA (EGC80_08250).
* UDP-N-acetyl-alpha-D-glucosamine <=> UDP-2-acetamido-4-dehydro-2,6-dideoxyglucose. UDP-N-acetyl-alpha-D-glucosamine <=> UDP-2-acetamido-4-dehydro-2,6-dideoxyglucose + H2O (R10266, EC 4.2.1.135). Catalysed by UDP-N-acetylglucosamine 4,6-dehydratase: EGC80_10815.
* Starch <=> Maltodextrin. Starch + n H2O <=> (n+1) Maltodextrin (R11261, EC 3.2.1.68). Catalysed by isoamylase: glgX (EGC80_15190).
* L-Threonine <=> 2-Oxobutanoate. L-Threonine <=> 2-Oxobutanoate + Ammonia (R00996, EC 4.3.1.19). Catalysed by threonine dehydratase: ilvA (EGC80_02230).
* L-Tryptophan <=> 7-Chloro-L-tryptophan. L-Tryptophan + FADH2 + Cl- + Oxygen + H+ <=> 7-Chloro-L-tryptophan + FAD + 2 H2O (R09570, EC 1.14.19.9). Catalysed by tryptophan 7-halogenase: EGC80_19790, EGC80_19805.
* Ammonia <=> L-Glutamine. ATP + L-Glutamate + Ammonia <=> ADP + Orthophosphate + L-Glutamine (R00253, EC 6.3.1.2). Catalysed by glutamine synthetase: EGC80_02765, EGC80_09850.
* (2R)-3-Sulfolactate <=> 3-Sulfopyruvate. (2R)-3-Sulfolactate + NAD+ <=> 3-Sulfopyruvate + NADH + H+ (R07136, EC 1.1.1.37). Catalysed by malate dehydrogenase: EGC80_00810.
* 3-Oxopropanoate <=> Acetyl-CoA. 3-Oxopropanoate + CoA + NAD+ <=> Acetyl-CoA + CO2 + NADH + H+ (R00705, EC 1.2.1.18, 1.2.1.27). Catalysed by malonate-semialdehyde dehydrogenase (acetylating) / methylmalonate-semialdehyde dehydrogenase: EGC80_09760, EGC80_19670.
* 3-Oxopropanoate <=> Acetyl-CoA. 3-Oxopropanoate + CoA + NADP+ <=> Acetyl-CoA + CO2 + NADPH + H+ (R00706, EC 1.2.1.18). Catalysed by malonate-semialdehyde dehydrogenase (acetylating) / methylmalonate-semialdehyde dehydrogenase: EGC80_09760, EGC80_19670.
* O-Phospho-L-homoserine <=> L-Threonine. O-Phospho-L-homoserine + H2O <=> L-Threonine + Orthophosphate (R01466, EC 4.2.3.1). Catalysed by threonine synthase: EGC80_10415.
* Reduced FMN <=> FMN. Reduced FMN + NAD+ <=> FMN + NADH + H+ (R05705, EC 1.5.1.41). Catalysed by NAD(P)H-flavin reductase: EGC80_07885.
* Acetoacetate <=> (R)-3-Hydroxybutanoate. (R)-3-Hydroxybutanoate + NAD+ <=> Acetoacetate + NADH + H+ (R01361, EC 1.1.1.30). Catalysed by 3-hydroxybutyrate dehydrogenase: EGC80_08990.
* L-Serine <=> Pyruvate. L-Serine <=> Pyruvate + Ammonia (R00220, EC 4.3.1.17, 4.3.1.19). Catalysed by L-serine dehydratase: EGC80_14115; threonine dehydratase: ilvA.
* 8-Amino-7-(carboxyamino)nonanoate <=> Dethiobiotin. 8-Amino-7-(carboxyamino)nonanoate + ATP <=> Dethiobiotin + ADP + Orthophosphate (R12934, EC 6.3.3.3). Catalysed by dethiobiotin synthetase: bioD.
* S,S-Dimethyl-beta-propiothetin <=> Dimethyl sulfide + Acrylic acid (R02574, EC 4.4.1.3). Catalysed by dimethylpropiothetin dethiomethylase: EGC80_04190.
* 1D-myo-Inositol 3-phosphate <=> myo-Inositol. 1D-myo-Inositol 3-phosphate + H2O <=> myo-Inositol + Orthophosphate (R01187, EC 3.1.3.25). Catalysed by myo-inositol-1(or 4)-monophosphatase: EGC80_19025.
* L-Arginine <=> Agmatine. L-Arginine <=> Agmatine + CO2 (R00566, EC 4.1.1.19). Catalysed by arginine decarboxylase: EGC80_18270.
* (S)-Malate <=> Pyruvate + CO2. (S)-Malate + NADP+ <=> Pyruvate + CO2 + NADPH + H+ (R00216, EC 1.1.1.40). Catalysed by malate dehydrogenase (oxaloacetate-decarboxylating)(NADP+): EGC80_06170.

The pathway described above: Metabolic pathways - Shewanella psychromarinicola
KEGG pathway spsr01100
